Pathway: Teichoic acid biosynthesis - Vibrio cholerae O27 10432-62
KEGG pathway vcz00552
Organism: Vibrio cholerae O27 10432-62 (Prokaryotes > Bacteria > other Gammaproteobacteria > Vibrio)
Projected from a reference pathway through KEGG orthologs, so not all of it need apply to this organism.
Class: Metabolism > Glycan biosynthesis and metabolism

[Reactions]
- di-trans,poly-cis-Undecaprenyl diphosphate => di-trans,poly-cis-Undecaprenyl phosphate. di-trans,poly-cis-Undecaprenyl diphosphate + H2O <=> di-trans,poly-cis-Undecaprenyl phosphate + Orthophosphate (R05627, EC 3.6.1.27). Catalysed by undecaprenyl-diphosphatase: uppP (VAB027_3323); undecaprenyl-diphosphatase: VAB027_3111.
- UDP-N-acetyl-alpha-D-glucosamine => UDP-2-acetamido-4-dehydro-2,6-dideoxyglucose. UDP-N-acetyl-alpha-D-glucosamine <=> UDP-2-acetamido-4-dehydro-2,6-dideoxyglucose + H2O (R10266, EC 4.2.1.135). Catalysed by UDP-N-acetylglucosamine 4,6-dehydratase: VAB027_3586.
